Exchange reaction in an organism or community that the file does not name
Subsystem of m.smithii (franciscozorrilla/Chalmers-iGEM2018), a genome-scale metabolic model of an organism or community that the file does not name. It holds 11 reactions.
The model file names no subsystems; reactions are grouped by the subsystem or pathway that their identifiers have in BiGG, VMH, KEGG or MetaCyc, so a group may be only a fragment of its pathway.

Boundary reactions, c_msi, both ways: Acetate; H2; CO2; H2O.
Boundary reactions, c_msi, leaves the system: Ammonium; Phosphate; Hydrogen sulfide; Biomass_msi; Methane; Methanol; Ethanol.